480.345 (emmamglass/PATHGENN): Selenocompound metabolism
Organism: Moraxella catarrhalis
5 reactions and 16 genes.
The model file names no subsystems; reactions are grouped by the subsystem or pathway that their identifiers have in BiGG, VMH, KEGG or MetaCyc, so a group may be only a fragment of its pathway.
The model names genes by KEGG entries, such as maqu:Maq22A_c18930. These are probably homologs, not this organism's own genes.

- Selenate + ATP ⇌ Adenylylselenate + PPi in the cytosol. ATP:selenate adenylyltransferase (EC 2.7.7.4), encoded by maqu:Maq22A_c18930 or mcs:DR90_1798 or ard:AXF14_08525 or rpe:RPE_1761 or sno:Snov_3279 or mct:MCR_0096 or rbs:RHODOSMS8_02759 or ckl:CKL_1795 or nja:NSJP_1464.
- Selenite + 3 NADPH + 4 H+ ⇌ 3 H2O + 3 NADP + Selenide in the cytosol. Hydrogen selenide:NADP+ oxidoreductase (EC 1.8.1.-, 1.8.1.9), encoded by sfu:Sfum_3874 or mcs:DR90_1675 or nat:NJ7G_1520 or ipo:Ilyop_2474 or tsm:ASU32_13775.
- Methylselenic acid + 2 NADPH + 3 H+ ⇌ Methaneselenol + 2 H2O + 2 NADP in the cytosol. methaneselenol:NADP+ oxidoreductase (EC 1.8.1.9), encoded by sfu:Sfum_3874 or mcs:DR90_1675 or nat:NJ7G_1520 or ipo:Ilyop_2474 or tsm:ASU32_13775.
- Selenocystathionine + H2O ⇌ NH3 + Pyruvate + Selenohomocysteine in the cytosol. Selenocystathionine L-homocysteine-lyase (deaminating) (EC 4.4.1.8), encoded by mct:MCR_0048.
- Selenohomocysteine + 5-Methyltetrahydropteroyltri-L-glutamate ⇌ Selenomethionine + Tetrahydropteroyltri-L-glutamate in the cytosol. 5-methyltetrahydropteroyltri-L-glutamate:L-selenohomocysteine Se-methyltransferase (EC 2.1.1.13, 2.1.1.14), encoded by mct:MCR_1467.